One subsystem of AGORA2 Streptococcus agalactiae LMG 15084, a genome-scale metabolic model of Streptococcus agalactiae LMG 15084, version 2.01: 4 reactions and 5 genes.

1. Glycoaldehyde:CO2 ligase, EC 4.1.1.40
   CO2 + glycolaldehyde -> H+ + 3-hydroxypyruvate  (cytosol)
   Genes: SAG0083_RS120780 or QOR44_RS02390 [WP_000660666.1]

2. hydroxypyruvate isomerase, EC 5.3.1.22
   3-hydroxypyruvate <-> 2-Hydroxy-3-oxopropanoate  (cytosol)
   Genes: WP_000686152.1 or lacA [WP_000152527.1]

3. Glycolate dehydrogenase (NAD), EC 1.1.1.26
   glyoxylate + H+ + NADH -> glycolate + NAD+  (cytosol)
   Genes: (SAG0083_RS118745 and SAG0083_RS118745) or SAG0083_RS118745

4. Glycolate Dehydrogenase (NADP), EC 1.1.1.79
   glyoxylate + H+ + NADPH -> glycolate + NADP+  (cytosol)
   Genes: SAG0083_RS118745 and SAG0083_RS118745

Genes: SAG0083_RS120780, QOR44_RS02390, SAG0083_RS118745, WP_000686152.1, lacA

Subsystem: Glyoxylate and dicarboxylate metabolism